Transport in an organism or community that the file does not name
Subsystem of D. longicatena H1 (complicatedZ/CGP), a genome-scale metabolic model of an organism or community that the file does not name. It holds 73 reactions and 96 genes.
The model file names no subsystems; reactions are grouped by the subsystem or pathway that their identifiers have in BiGG, VMH, KEGG or MetaCyc, so a group may be only a fragment of its pathway.

1. ornithine transport via ABC system (rxn05156_c0), EC 3.6.3.21
   H2O [cytosol] + ATP [cytosol] + Ornithine [extracellular] -> ADP [cytosol] + Phosphate [cytosol] + Ornithine [cytosol] + H+ [cytosol]
   Genes: AJKBPMOI_01311

2. D-galactose transport via ABC system (rxn05162_c0)
   H2O [cytosol] + ATP [cytosol] + Galactose [extracellular] -> ADP [cytosol] + Phosphate [cytosol] + H+ [cytosol] + Galactose [cytosol]
   Genes: AJKBPMOI_02127 or AJKBPMOI_02121 or AJKBPMOI_02348 or AJKBPMOI_02122 or AJKBPMOI_02123

3. L-methionine R-oxide transport via ABC system (rxn05614_c0)
   H2O [cytosol] + ATP [cytosol] + L-methionine R-oxide [extracellular] -> ADP [cytosol] + Phosphate [cytosol] + H+ [cytosol] + L-methionine R-oxide [cytosol]
   Genes: AJKBPMOI_03020 and AJKBPMOI_03019

4. Lead (Pb+2) ABC transporter (rxn10344_c0)
   H2O [cytosol] + ATP [cytosol] + Pb [cytosol] -> ADP [cytosol] + Phosphate [cytosol] + H+ [cytosol] + Pb [extracellular]
   Genes: AJKBPMOI_00421 or AJKBPMOI_02330 or AJKBPMOI_02336

5. salicin transport via PEP:Pyr PTS (rxn05647_c0)
   Phosphoenolpyruvate [cytosol] + Salicin [extracellular] <-> Pyruvate [cytosol] + Salicin-6P [cytosol]
   Genes: AJKBPMOI_02289 or AJKBPMOI_00774

6. D-glucosamine transport via PEP:Pyr PTS (rxn05569_c0)
   Phosphoenolpyruvate [cytosol] + GLUM [extracellular] <-> Pyruvate [cytosol] + D-Glucosamine phosphate [cytosol]
   Genes: AJKBPMOI_02289 or AJKBPMOI_00774

7. D-fructose transport via PEP:Pyr PTS (rxn05560_c0)
   Phosphoenolpyruvate [cytosol] + D-Fructose [extracellular] <-> Pyruvate [cytosol] + D-fructose-1-phosphate [cytosol]
   Genes: AJKBPMOI_02951 or AJKBPMOI_02289 or AJKBPMOI_00774 or AJKBPMOI_02951 or AJKBPMOI_02951

8. mannitol transport via PEP:Pyr PTS (rxn05617_c0)
   Phosphoenolpyruvate [cytosol] + D-Mannitol [extracellular] <-> Pyruvate [cytosol] + D-mannitol-1-phosphate [cytosol]
   Genes: AJKBPMOI_02289 or AJKBPMOI_00774

9. maltose transport via PEP:Pyr PTS (rxn05607_c0)
   Phosphoenolpyruvate [cytosol] + Maltose [extracellular] <-> Pyruvate [cytosol] + maltose-6-phosphate [cytosol]
   Genes: AJKBPMOI_02289 or AJKBPMOI_00774

10. sucrose transport via PEP:Pyr PTS (rxn05655_c0)
   Phosphoenolpyruvate [cytosol] + Sucrose [extracellular] <-> Pyruvate [cytosol] + 6-Phosphosucrose [cytosol]
   Genes: AJKBPMOI_02289 or AJKBPMOI_00774 or AJKBPMOI_00566 or AJKBPMOI_02422 or AJKBPMOI_02101 or AJKBPMOI_00566 or AJKBPMOI_02422 or AJKBPMOI_02101 or AJKBPMOI_02422 or AJKBPMOI_02101

11. Galactitol transport via PEP:Pyr PTS (rxn05567_c0)
   Phosphoenolpyruvate [cytosol] + Dulcose [extracellular] <-> Pyruvate [cytosol] + Galactitol 1-phosphate [cytosol]
   Genes: AJKBPMOI_02289 or AJKBPMOI_00774

12. N-Acetyl-D-glucosamine transport via PEP:Pyr PTS (rxn05485_c0)
   Phosphoenolpyruvate [cytosol] + N-Acetyl-D-glucosamine [extracellular] <-> Pyruvate [cytosol] + N-Acetyl-D-glucosamine 6-phosphate [cytosol]
   Genes: AJKBPMOI_02289 or AJKBPMOI_00774

13. arbutin transport via PEP:Pyr PTS (rxn05501_c0)
   Phosphoenolpyruvate [cytosol] + Ursin [extracellular] <-> Pyruvate [cytosol] + Arbutin-6P [cytosol]
   Genes: AJKBPMOI_02289 or AJKBPMOI_00774

14. D-sorbitol transport via PEP:Pyr PTS (periplasm) (rxn09242_c0)
   Phosphoenolpyruvate [cytosol] + Sorbitol [extracellular] <-> Pyruvate [cytosol] + Sorbitol 6-phosphate [cytosol]
   Genes: AJKBPMOI_02289 or AJKBPMOI_00774

15. D-mannose transport via PEP:Pyr PTS (rxn05610_c0)
   Phosphoenolpyruvate [cytosol] + D-Mannose [extracellular] <-> Pyruvate [cytosol] + D-mannose-6-phosphate [cytosol]
   Genes: AJKBPMOI_02289 or AJKBPMOI_00774

16. D-glucose transport via PEP:Pyr PTS (rxn05226_c0)
   D-Glucose [extracellular] + Phosphoenolpyruvate [cytosol] <-> Pyruvate [cytosol] + D-glucose-6-phosphate [cytosol]
   Genes: AJKBPMOI_00130 or AJKBPMOI_01642 or AJKBPMOI_02950 or AJKBPMOI_02351 or AJKBPMOI_02289 or AJKBPMOI_00774

17. trehalose transport via PEP:Pyr PTS (rxn02005_c0)
   Phosphoenolpyruvate [cytosol] + TRHL [extracellular] <-> Pyruvate [cytosol] + Trehalose 6-phosphate [cytosol]
   Genes: AJKBPMOI_02289 or AJKBPMOI_00774

18. cellobiose transport via PEP:Pyr PTS (rxn05518_c0)
   Phosphoenolpyruvate [cytosol] + CELB [extracellular] <-> Pyruvate [cytosol] + cellobiose 6-phoshate [cytosol]
   Genes: AJKBPMOI_02501 or AJKBPMOI_02500 or AJKBPMOI_02502

19. Na+/Proline-L symporter (rxn05221_c0)
   L-Proline [extracellular] + Na+ [extracellular] <-> L-Proline [cytosol] + Na+ [cytosol]
   Genes: AJKBPMOI_00935

20. Cadmium-translocating P-type ATPase (rxn05516_c0), EC 3.6.3.3, 3.6.3.46, 3.A.3.-.-
   H2O [cytosol] + ATP [cytosol] + Cd2+ [cytosol] -> ADP [cytosol] + Phosphate [cytosol] + H+ [cytosol] + Cd2+ [extracellular]
   Genes: AJKBPMOI_00421 or AJKBPMOI_02330 or AJKBPMOI_02336

21. Cob(1)alamin transport via ABC system (periplasm) (rxn08192_c0), EC 3.6.3.33
   H2O [cytosol] + ATP [cytosol] + Cbl [extracellular] -> ADP [cytosol] + Phosphate [cytosol] + H+ [cytosol] + Cbl [cytosol]
   Genes: AJKBPMOI_01753 or AJKBPMOI_01752 or AJKBPMOI_01754

22. Na+/glutamate symport (rxn05298_c0)
   L-Glutamate [extracellular] + Na+ [extracellular] <-> L-Glutamate [cytosol] + Na+ [cytosol]
   Genes: AJKBPMOI_02162 or AJKBPMOI_01077 or AJKBPMOI_02134

23. GLUt2 (rxn05297_c0)
   L-Glutamate [extracellular] + H+ [extracellular] <-> L-Glutamate [cytosol] + H+ [cytosol]
   Genes: AJKBPMOI_02162 or AJKBPMOI_01077

24. calcium transport in/out via proton antiporter (rxn05514_c0), EC 2.A.19.-.-
   Ca2+ [cytosol] + H+ [extracellular] <-> Ca2+ [extracellular] + H+ [cytosol]
   Genes: AJKBPMOI_02138

25. chromate transport out via proton antiport (rxn05526_c0), EC 2.A.51.-.-
   H+ [extracellular] + chromate [cytosol] <-> H+ [cytosol] + chromate [extracellular]
   Genes: AJKBPMOI_02398 or AJKBPMOI_02363

26. Ammonia transport via diffusion (rxn05466_c0)
   NH3 [extracellular] <-> NH3 [cytosol]
   Genes: AJKBPMOI_00628

27. potassium irreversible transport via proton symporter (rxn05595_c0), EC 2.A.37.-.-
   H+ [extracellular] + K+ [extracellular] <-> H+ [cytosol] + K+ [cytosol]
   Genes: AJKBPMOI_01748 or AJKBPMOI_01747

28. phosphate-transporting ATPase (rxn05145_c0), EC 3.6.3.27, 3.A.1.7.-, 7.3.2.1
   H2O [cytosol] + ATP [cytosol] + Phosphate [extracellular] -> ADP [cytosol] + 2 Phosphate [cytosol] + H+ [cytosol]
   Genes: AJKBPMOI_00016 or AJKBPMOI_00379 or AJKBPMOI_00500 or AJKBPMOI_01325 or AJKBPMOI_01806 or AJKBPMOI_01084 or AJKBPMOI_01820 or AJKBPMOI_00378 or AJKBPMOI_00015 or AJKBPMOI_00014 or AJKBPMOI_00377 or AJKBPMOI_00376 or AJKBPMOI_00013

29. nonpolar-amino-acid-transporting ATPase (rxn05219_c0), EC 3.6.3.22
   H2O [cytosol] + ATP [cytosol] + L-Methionine [extracellular] -> ADP [cytosol] + Phosphate [cytosol] + L-Methionine [cytosol] + H+ [cytosol]
   Genes: AJKBPMOI_03021 or (AJKBPMOI_03020 and AJKBPMOI_03019)

30. ATP phosphohydrolase (polar-amino-acid-importing) (rxn05164_c0), EC 3.6.3.21
   H2O [cytosol] + ATP [cytosol] + L-Histidine [extracellular] -> ADP [cytosol] + Phosphate [cytosol] + H+ [cytosol] + L-Histidine [cytosol]
   Genes: AJKBPMOI_01311

31. Transport of deoxycytidine, extracellular (rxn05205_c0)
   H+ [extracellular] + Deoxycytidine [extracellular] <-> H+ [cytosol] + Deoxycytidine [cytosol]
   Genes: AJKBPMOI_00445

32. melibiose transport in via symport (rxn05612_c0)
   H+ [extracellular] + Melibiose [extracellular] <-> H+ [cytosol] + Melibiose [cytosol]
   Genes: AJKBPMOI_00849

33. 2-dehydro-3-deoxy-D-gluconate transport via proton symport, reversible (rxn05681_c0)
   H+ [extracellular] + 2-keto-3-deoxygluconate [extracellular] <-> H+ [cytosol] + 2-keto-3-deoxygluconate [cytosol]
   Genes: AJKBPMOI_00115

34. spermidine transport via ABC system (rxn05175_c0), EC 3.6.3.31
   H2O [cytosol] + ATP [cytosol] + Spermidine [extracellular] -> ADP [cytosol] + Phosphate [cytosol] + H+ [cytosol] + Spermidine [cytosol]
   Genes: AJKBPMOI_03027 or AJKBPMOI_03025 or AJKBPMOI_03026

35. D-xylose transport in via proton symport (rxn05671_c0)
   H+ [extracellular] + Xylose [extracellular] <-> H+ [cytosol] + Xylose [cytosol]
   Genes: AJKBPMOI_00436 or AJKBPMOI_00796 or AJKBPMOI_02367 or AJKBPMOI_02721 or AJKBPMOI_01698 or AJKBPMOI_02186 or AJKBPMOI_02930

36. D-methionine transport via ABC system (rxn05183_c0), EC 7.4.2.j
   H2O [cytosol] + ATP [cytosol] + D-Methionine [extracellular] -> ADP [cytosol] + Phosphate [cytosol] + H+ [cytosol] + D-Methionine [cytosol]
   Genes: AJKBPMOI_03020 and AJKBPMOI_03019

37. Aspartate-H+ symport (rxn05217_c0)
   L-Aspartate [extracellular] + H+ [extracellular] <-> L-Aspartate [cytosol] + H+ [cytosol]
   Genes: AJKBPMOI_02162 or AJKBPMOI_01077

38. L-alanine transport in via proton symport (rxn05496_c0)
   L-Alanine [extracellular] + H+ [extracellular] <-> L-Alanine [cytosol] + H+ [cytosol]
   Genes: AJKBPMOI_01919

39. Alanine-Sodium symporter (rxn05215_c0)
   L-Alanine [extracellular] + Na+ [extracellular] <-> L-Alanine [cytosol] + Na+ [cytosol]
   Genes: AJKBPMOI_01919

40. ATP phosphohydrolase (polar-amino-acid-importing) (rxn05151_c0), EC 3.6.3.21
   H2O [cytosol] + ATP [cytosol] + L-Lysine [extracellular] -> ADP [cytosol] + Phosphate [cytosol] + L-Lysine [cytosol] + H+ [cytosol]
   Genes: AJKBPMOI_01311

41. putrescine transport via ABC system (rxn05163_c0), EC 3.6.3.31
   H2O [cytosol] + ATP [cytosol] + Putrescine [extracellular] -> ADP [cytosol] + Phosphate [cytosol] + H+ [cytosol] + Putrescine [cytosol]
   Genes: AJKBPMOI_03027 or AJKBPMOI_03025 or AJKBPMOI_03026

42. Xanthine ion-coupled transport (rxn05202_c0), EC 2.A.40.-.-
   H+ [extracellular] + XAN [extracellular] <-> H+ [cytosol] + XAN [cytosol]
   Genes: AJKBPMOI_02414 or AJKBPMOI_01440

43. riboflavin transport in via proton symport (rxn05645_c0)
   H+ [extracellular] + Riboflavin [extracellular] <-> H+ [cytosol] + Riboflavin [cytosol]
   Genes: AJKBPMOI_02291

44. D-alanine transport via proton symport (rxn05494_c0), EC 2.A.3.1.-
   H+ [extracellular] + D-Alanine [extracellular] <-> H+ [cytosol] + D-Alanine [cytosol]
   Genes: AJKBPMOI_01919

45. cytosine transport in via proton symport (rxn05527_c0)
   H+ [extracellular] + Cytosine [extracellular] <-> H+ [cytosol] + Cytosine [cytosol]
   Genes: AJKBPMOI_00025

46. glycine transport in via sodium symport (periplasm) (rxn08661_c0)
   Glycine [extracellular] + Na+ [extracellular] <-> Glycine [cytosol] + Na+ [cytosol]
   Genes: AJKBPMOI_01872

47. iron (II) transport via diffusion (extracellular to periplasm) (rxn08475_c0)
   Fe2+ [cytosol] <-> Fe2+ [extracellular]
   Genes: AJKBPMOI_02320 or AJKBPMOI_00415

48. Maltose-ABC transport (rxn05170_c0), EC 3.6.3.18, 3.6.3.19, 3.A.1.1.-
   H2O [cytosol] + ATP [cytosol] + Maltose [extracellular] -> ADP [cytosol] + Phosphate [cytosol] + H+ [cytosol] + Maltose [cytosol]
   Genes: AJKBPMOI_02939 or AJKBPMOI_02343 or AJKBPMOI_02842 or AJKBPMOI_02827 or AJKBPMOI_02828 or AJKBPMOI_02940 or AJKBPMOI_02342 or AJKBPMOI_02843

49. formate transport in via proton symport (rxn05559_c0)
   Formate [extracellular] + H+ [extracellular] <-> Formate [cytosol] + H+ [cytosol]
   Genes: AJKBPMOI_01434

50. Proton sodium antiport (rxn05209_c0)
   H+ [cytosol] + Na+ [extracellular] <-> H+ [extracellular] + Na+ [cytosol]
   Genes: AJKBPMOI_01878 or AJKBPMOI_02138 or AJKBPMOI_01878

51. manganese transport in via proton symport (rxn05618_c0), EC 2.A.55.-.-
   Mn2+ [extracellular] + H+ [extracellular] -> Mn2+ [cytosol] + H+ [cytosol]
   Genes: AJKBPMOI_00022

52. cobalt (Co+2) transport via diffusion (extracellular to periplasm) (rxn08241_c0)
   Co2+ [cytosol] <-> Co2+ [extracellular]
   Genes: AJKBPMOI_00041

53. Nitrate reductase (Ubiquinol-8) (periplasm) (rxn09001_c0), EC 1.7.99.4
   2 H+ [cytosol] + Nitrate [cytosol] + Ubiquinol-8 [cytosol] -> H2O [cytosol] + 2 H+ [extracellular] + Nitrite [cytosol] + Ubiquinone-8 [cytosol]
   Genes: AJKBPMOI_02403

54. Nitrate reductase cytochrome-c type (2 protons translocated) (rxn14427_c0)
   3 H+ [extracellular] + Nitrate [cytosol] + Cytochrome-C-red [cytosol] <-> H2O [cytosol] + Nitrite [cytosol] + Cytochrome-C-ox [cytosol]
   Genes: AJKBPMOI_02403 or AJKBPMOI_01170

55. L-methionine S-oxide transport via ABC system (rxn05613_c0)
   H2O [cytosol] + ATP [cytosol] + L-Methionine S-oxide [extracellular] -> ADP [cytosol] + Phosphate [cytosol] + H+ [cytosol] + L-Methionine S-oxide [cytosol]
   Genes: AJKBPMOI_03020 and AJKBPMOI_03019

56. Mercury (Hg+2) ABC transporter (periplasm) (rxn08715_c0)
   H2O [cytosol] + ATP [cytosol] + Hg2+ [cytosol] -> ADP [cytosol] + Phosphate [cytosol] + H+ [cytosol] + Hg2+ [extracellular]
   Genes: AJKBPMOI_00421 or AJKBPMOI_02330 or AJKBPMOI_02336

57. phosphate transport in/out via three Na+ symporter (rxn05313_c0), EC 2.A.58.-.-
   Phosphate [extracellular] + 3 Na+ [extracellular] <-> Phosphate [cytosol] + 3 Na+ [cytosol]
   Genes: AJKBPMOI_00317 or AJKBPMOI_00392

58. monosaccharide-transporting ATPase (rxn05160_c0), EC 3.6.3.17
   H2O [cytosol] + ATP [cytosol] + D-Ribose [extracellular] -> ADP [cytosol] + Phosphate [cytosol] + H+ [cytosol] + D-Ribose [cytosol]
   Genes: AJKBPMOI_00479 or AJKBPMOI_00477

59. sulfate transport in via proton symport (rxn05651_c0), EC 2.A.53.-.-
   Sulfate [extracellular] + H+ [extracellular] <-> Sulfate [cytosol] + H+ [cytosol]
   Genes: AJKBPMOI_01487 or AJKBPMOI_02146

60. Biotin ABC transporter (rxn05223_c0)
   H2O [cytosol] + ATP [cytosol] + BIOT [extracellular] -> ADP [cytosol] + Phosphate [cytosol] + H+ [cytosol] + BIOT [cytosol]
   Genes: AJKBPMOI_02643 or AJKBPMOI_02083

61. Vitamin ABC transport (rxn05187_c0)
   H2O [cytosol] + ATP [cytosol] + Vitamin B12 [extracellular] -> ADP [cytosol] + Phosphate [cytosol] + H+ [cytosol] + Vitamin B12 [cytosol]
   Genes: AJKBPMOI_01753 or AJKBPMOI_01752 or AJKBPMOI_01754

62. Uracil permease (rxn05197_c0), EC 2.A.40.-.-
   H+ [extracellular] + Uracil [extracellular] <-> H+ [cytosol] + Uracil [cytosol]
   Genes: AJKBPMOI_00100 or AJKBPMOI_00100

63. ATP phosphohydrolase (polar-amino-acid-importing) (rxn05155_c0), EC 3.6.3.21, 7.4.2.1
   H2O [cytosol] + ATP [cytosol] + L-Glutamine [extracellular] -> ADP [cytosol] + Phosphate [cytosol] + L-Glutamine [cytosol] + H+ [cytosol]
   Genes: AJKBPMOI_02800

64. Adenosylcobalamin transport via ABC system (periplasm) (rxn08070_c0), EC 3.6.3.33
   H2O [cytosol] + ATP [cytosol] + Calomide [extracellular] -> ADP [cytosol] + Phosphate [cytosol] + H+ [cytosol] + Calomide [cytosol]
   Genes: AJKBPMOI_01754 or AJKBPMOI_01753 or AJKBPMOI_01752

65. H2Ot5 (rxn05319_c0)
   H2O [cytosol] -> H2O [extracellular]

66. ATP phosphohydrolase (ferric-ion-transporting) (rxn05195_c0), EC 3.6.3.30, 7.2.2.e
   H2O [cytosol] + ATP [cytosol] + fe3 [extracellular] -> ADP [cytosol] + Phosphate [cytosol] + H+ [cytosol] + fe3 [cytosol]

67. O2 transport via diffusion (rxn05468_c0)
   O2 [extracellular] <-> O2 [cytosol]

68. Methanol diffusion (rxn10570_c0)
   Methanol [extracellular] <-> Methanol [cytosol]

69. CO2 transporter via diffusion (rxn05467_c0)
   CO2 [extracellular] <-> CO2 [cytosol]

70. Copper transport via ABC system (rxn10481_c0)
   H2O [cytosol] + ATP [cytosol] + Cu2+ [extracellular] -> ADP [cytosol] + Phosphate [cytosol] + Cu2+ [cytosol] + H+ [cytosol]
   Genes: AJKBPMOI_00421 or AJKBPMOI_02330 or AJKBPMOI_02336

71. Copper-transporting ATPase (rxn05528_c0), EC 3.6.3.-, 3.6.3.4, 3.A.3.-.-
   H2O [cytosol] + ATP [cytosol] + Cu2+ [cytosol] -> ADP [cytosol] + Phosphate [cytosol] + Cu2+ [extracellular] + H+ [cytosol]
   Genes: AJKBPMOI_00421 or AJKBPMOI_02330 or AJKBPMOI_02336

72. magnesium transport in/out via permease (no H+) (rxn05616_c0), EC 1.A.35.-.-
   Mg [cytosol] <-> Mg [extracellular]
   Genes: AJKBPMOI_00041

73. Mg2+-importing ATPase (rxn08924_c0), EC 3.6.3.2, 7.2.2.m
   H2O [cytosol] + ATP [cytosol] + Mg [extracellular] -> ADP [cytosol] + Phosphate [cytosol] + H+ [cytosol] + Mg [cytosol]